One subsystem of AGORA 1.03 Lactobacillus hilgardii ATCC 8290, a genome-scale metabolic model of Lactobacillus hilgardii ATCC 8290: 4 reactions and 5 genes.

- Adenine + 5-Phospho-alpha-D-ribose 1-diphosphate => AMP + Diphosphate in the cytosol. Adenine Phosphoribosyltransferase (EC 2.4.2.7, 2.4.2.8), encoded by 525327.3.peg.2333 and 525327.3.peg.712.
- Guanine + 5-Phospho-alpha-D-ribose 1-diphosphate => GMP + Diphosphate in the cytosol. Guanine Phosphoribosyltransferase (EC 2.4.2.22, 2.4.2.7, 2.4.2.8), encoded by 525327.3.peg.2225.
- Hypoxanthine + 5-Phospho-alpha-D-ribose 1-diphosphate => IMP + Diphosphate in the cytosol. Hypoxanthine Phosphoribosyltransferase (Hypoxanthine) (EC 2.4.2.8), encoded by 525327.3.peg.2225.
- 5-Phospho-alpha-D-ribose 1-diphosphate + uracil => Diphosphate + UMP in the cytosol. uracil phosphoribosyltransferase (EC 2.4.2.9), encoded by (525327.3.peg.1148 and 525327.3.peg.773) or 525327.3.peg.773.

Subsystem: Nucleotide salvage pathway